Propanoate metabolism in Escherichia coli EC4013
Subsystem of AGORA2 Escherichia coli EC4013, a genome-scale metabolic model of Escherichia coli EC4013, version 2.01. It holds 18 reactions and 32 genes.

- 2-Hydroxybutyrate + NAD+ ⇌ 2-Oxobutanoate + H+ + NADH in the cytosol. 2-Hydroxybutyrate:NAD+ Oxidoreductase (EC 1.1.1.27), encoded by ECEC4013_RS03335.
- 2-Oxobutanoate + CoA → Formate + Propanoyl-CoA in the cytosol. 2-Oxobutanoate formate lyase (EC 2.3.1.54), encoded by (ECEC4013_RS05735 or ECEC4013_RS01340) or ECEC4013_RS05735.
- H2O + Oxaloacetate + Propanoyl-CoA → 2-methylcitrate(3-) + CoA + H+ in the cytosol. 2-Methylcitrate Synthase (EC 2.3.3.5), encoded by (WP_001285914.1 or ECEC4013_RS21760) or ECEC4013_RS01065.
- 2-methylcitrate(3-) → (Z)-but-2-ene-1,2,3-tricarboxylate + H2O in the cytosol. 2-methylcitrate dehydratase (EC 4.2.1.79), encoded by WP_001275870.1 or ECEC4013_RS21755.
- (Z)-but-2-ene-1,2,3-tricarboxylate + H2O → (2S,3R)-3-hydroxybutane-1,2,3-tricarboxylate in the cytosol. 2-methylisocitrate dehydratase (EC 4.2.1.99), no gene assigned.
- (2S,3R)-3-hydroxybutane-1,2,3-tricarboxylate ⇌ Pyruvate + Succinate in the cytosol. methylisocitrate lyase (EC 4.1.3.30), encoded by WP_000052201.1 or ECEC4013_RS21765.
- Malonyl-CoA + Pyruvate ⇌ Acetyl-CoA + Oxaloacetate in the cytosol. Malonyl CoA pyruvate carboxytransferase, encoded by ECEC4013_RS24165.
- (S)-methylmalonyl-CoA(5-) + Pyruvate ⇌ Oxaloacetate + Propanoyl-CoA in the cytosol. S 2 Methyl 3 oxopropanoyl CoA pyruvate carboxyltransferase, encoded by ECEC4013_RS24165.
- choloyl-CoA(4-) + Propanoyl-CoA ⇌ 3alpha,7alpha,12alpha-trihydroxy-24-oxo-5beta-cholestan-26-oyl-CoA(4-) + CoA in the cytosol. Propanoyl-CoA:acetyl-CoA C-acyltransferase, encoded by ECEC4013_RS21715 or WP_001301800.1.
- phosphate + Propanoyl-CoA → CoA + Propanoyl phosphate in the cytosol. Phosphate acetyltransferase (EC 2.3.1.8), encoded by WP_000582946.1 or WP_000086716.1 or ECEC4013_RS09670.
- ADP + Propanoyl phosphate ⇌ ATP + Propionate in the cytosol. Propionate kinase (EC 2.7.2.1), encoded by (ECEC4013_RS09675 or WP_000095707.1 or ECEC4013_RS05730) or (ECEC4013_RS05730 or WP_001301837.1) or (ECEC4013_RS05730 or WP_001301837.1).
- ATP + CoA + Propionate → ADP + phosphate + Propanoyl-CoA in the cytosol. Acetate Coenzyme A Ligase (ADP-Forming) (EC 6.2.1.13), encoded by (WP_000078217.1 or ECEC4013_RS00685) and (ECEC4013_RS21750 or WP_000010271.1).
- ATP + CoA + Propionate → AMP + Propanoyl-CoA + Diphosphate in the cytosol. Acetyl Coenzyme A Synthase (Propionate) (EC 6.2.1.17), encoded by WP_000010271.1 or ECEC4013_RS21750.
- 3-hydroxypropionate + NAD+ ⇌ H+ + 3-oxopropanoate + NADH in the cytosol. 3-Hydroxypropionate Dehydrogenase (EC 1.1.1.59), encoded by ECEC4013_RS14175.
- CoA + 3-oxopropanoate + NADP+ ⇌ H+ + Malonyl-CoA + NADPH in the cytosol. 3-Oxopropanoate:NADP+ oxidoreductase (decarboxylating, CoA-acetylating), encoded by ECEC4013_RS04350 or WP_000799956.1.
- Acetoacetate + ATP + CoA → Acetoacetyl-CoA + AMP + Diphosphate in the cytosol. Acetoacetyl Coenzyme A:Acetate Coa-Transferase (EC 6.2.1.16), encoded by (WP_000954308.1 or ECEC4013_RS12710) and unknown gene.
- ATP + H+ + Isobutyrate, 2-Methylpropanoate ⇌ 2-Methylpropanoyl phosphate + ADP in the cytosol. ATP:branched-chain-fatty-acid 1-phosphotransferase, encoded by WP_001290322.1.
- Succinyl-CoA ⇌ (R)-methylmalonyl-CoA(5-) in the cytosol. Methylmalonyl-CoA mutase (EC 5.4.99.2), encoded by ECEC4013_RS06690 or WP_000064252.1.